# Biosynthesis of secondary metabolites - Vreelandella venusta MA-ZP17-13 (part 1 of 3)
KEGG pathway hvn01110
Organism: Vreelandella venusta MA-ZP17-13 (Prokaryotes > Bacteria > other Gammaproteobacteria > Vreelandella)
Genes are placed on KEGG's reference pathway by orthology. The organism may not use every step.
Class: Pathway map

## Valine/isoleucine biosynthesis, pyruvate => valine / 2-oxobutanoate => isoleucine (module M00019, complete in this genome)
1. Pyruvate <=> (S)-2-Acetolactate. (S)-2-Acetolactate + CO2 <=> 2 Pyruvate (R00226, EC 2.2.1.6). Catalysed by acetolactate synthase I/II/III large subunit: EI420_17085, EI420_17345; acetolactate synthase I/III small subunit: ilvN (EI420_17080).
2. (S)-2-Acetolactate <=> 3-Hydroxy-3-methyl-2-oxobutanoic acid (R05071, EC 1.1.1.86). Catalysed by ketol-acid reductoisomerase: ilvC (EI420_17070).
3. 3-Hydroxy-3-methyl-2-oxobutanoic acid <=> (R)-2,3-Dihydroxy-3-methylbutanoate. (R)-2,3-Dihydroxy-3-methylbutanoate + NADP+ <=> 3-Hydroxy-3-methyl-2-oxobutanoic acid + NADPH + H+ (R04440, EC 1.1.1.86). Catalysed by ketol-acid reductoisomerase: ilvC.
Alternative to steps 2-3: (S)-2-Acetolactate => (R)-2,3-Dihydroxy-3-methylbutanoate. (R)-2,3-Dihydroxy-3-methylbutanoate + NADP+ <=> (S)-2-Acetolactate + NADPH + H+ (R04439, EC 1.1.1.86). Catalysed by ketol-acid reductoisomerase: ilvC.
4. (R)-2,3-Dihydroxy-3-methylbutanoate <=> 3-Methyl-2-oxobutanoic acid. (R)-2,3-Dihydroxy-3-methylbutanoate <=> 3-Methyl-2-oxobutanoic acid + H2O (R04441, EC 4.2.1.9). Catalysed by dihydroxy-acid dehydratase: EI420_13720, ilvD (EI420_14415).
5. 3-Methyl-2-oxobutanoic acid <=> L-Valine. L-Valine + 2-Oxoglutarate <=> 3-Methyl-2-oxobutanoic acid + L-Glutamate (R01214, EC 2.6.1.42). Catalysed by branched-chain amino acid aminotransferase: EI420_02745, EI420_03255.
6. New starting compound: 2-Oxobutanoate <=> (S)-2-Aceto-2-hydroxybutanoate. Pyruvate + 2-Oxobutanoate <=> (S)-2-Aceto-2-hydroxybutanoate + CO2 (R08648, EC 2.2.1.6). Catalysed by acetolactate synthase I/II/III large subunit: EI420_17085, EI420_17345; acetolactate synthase I/III small subunit: ilvN.
7. (S)-2-Aceto-2-hydroxybutanoate <=> (R)-3-Hydroxy-3-methyl-2-oxopentanoate (R05069, EC 1.1.1.86). Catalysed by ketol-acid reductoisomerase: ilvC.
8. (R)-3-Hydroxy-3-methyl-2-oxopentanoate <=> (R)-2,3-Dihydroxy-3-methylpentanoate. (R)-2,3-Dihydroxy-3-methylpentanoate + NADP+ <=> (R)-3-Hydroxy-3-methyl-2-oxopentanoate + NADPH + H+ (R05068, EC 1.1.1.86). Catalysed by ketol-acid reductoisomerase: ilvC.
9. (R)-2,3-Dihydroxy-3-methylpentanoate <=> (S)-3-Methyl-2-oxopentanoic acid. (R)-2,3-Dihydroxy-3-methylpentanoate <=> (S)-3-Methyl-2-oxopentanoic acid + H2O (R05070, EC 4.2.1.9). Catalysed by dihydroxy-acid dehydratase: EI420_13720, ilvD.
10. (S)-3-Methyl-2-oxopentanoic acid <=> L-Isoleucine. L-Isoleucine + 2-Oxoglutarate <=> (S)-3-Methyl-2-oxopentanoic acid + L-Glutamate (R02199, EC 2.6.1.42). Catalysed by branched-chain amino acid aminotransferase: EI420_02745, EI420_03255.

## Histidine biosynthesis, PRPP => histidine (module M00026, complete in this genome)
1. 5-Phospho-alpha-D-ribose 1-diphosphate <=> 1-(5-Phospho-D-ribosyl)-ATP. 1-(5-Phospho-D-ribosyl)-ATP + Diphosphate <=> ATP + 5-Phospho-alpha-D-ribose 1-diphosphate (R01071, EC 2.4.2.17). Catalysed by ATP phosphoribosyltransferase: EI420_12090; ATP phosphoribosyltransferase regulatory subunit: EI420_12305.
2. 1-(5-Phospho-D-ribosyl)-ATP <=> Phosphoribosyl-AMP. 1-(5-Phospho-D-ribosyl)-ATP + H2O <=> Phosphoribosyl-AMP + Diphosphate (R04035, EC 3.6.1.31). Catalysed by phosphoribosyl-ATP pyrophosphohydrolase: EI420_16650.
3. Phosphoribosyl-AMP <=> 5-(5-Phospho-D-ribosylaminoformimino)-1-(5-phosphoribosyl)-imidazole-4-carboxamide. Phosphoribosyl-AMP + H2O <=> 5-(5-Phospho-D-ribosylaminoformimino)-1-(5-phosphoribosyl)-imidazole-4-carboxamide (R04037, EC 3.5.4.19). Catalysed by phosphoribosyl-AMP cyclohydrolase: hisI (EI420_03850), hisI (EI420_09645).
4. 5-(5-Phospho-D-ribosylaminoformimino)-1-(5-phosphoribosyl)-imidazole-4-carboxamide <=> N-(5'-Phospho-D-1'-ribulosylformimino)-5-amino-1-(5''-phospho-D-ribosyl)-4-imidazolecarboxamide (R04640, EC 5.3.1.16). Catalysed by phosphoribosylformimino-5-aminoimidazole carboxamide ribotide isomerase: hisA (EI420_17000).
5. N-(5'-Phospho-D-1'-ribulosylformimino)-5-amino-1-(5''-phospho-D-ribosyl)-4-imidazolecarboxamide <=> D-erythro-1-(Imidazol-4-yl)glycerol 3-phosphate. N-(5'-Phospho-D-1'-ribulosylformimino)-5-amino-1-(5''-phospho-D-ribosyl)-4-imidazolecarboxamide + L-Glutamine <=> D-erythro-1-(Imidazol-4-yl)glycerol 3-phosphate + 1-(5'-Phosphoribosyl)-5-amino-4-imidazolecarboxamide + L-Glutamate (R04558, EC 4.3.2.10). Catalysed by imidazole glycerol-phosphate synthase subunit HisF: hisF (EI420_17005); imidazole glycerol-phosphate synthase subunit HisH: hisH (EI420_16995).
6. D-erythro-1-(Imidazol-4-yl)glycerol 3-phosphate <=> 3-(Imidazol-4-yl)-2-oxopropyl phosphate. D-erythro-1-(Imidazol-4-yl)glycerol 3-phosphate <=> 3-(Imidazol-4-yl)-2-oxopropyl phosphate + H2O (R03457, EC 4.2.1.19). Catalysed by imidazoleglycerol-phosphate dehydratase: hisB (EI420_16990).
7. 3-(Imidazol-4-yl)-2-oxopropyl phosphate <=> L-Histidinol phosphate. L-Histidinol phosphate + 2-Oxoglutarate <=> 3-(Imidazol-4-yl)-2-oxopropyl phosphate + L-Glutamate (R03243, EC 2.6.1.9). Catalysed by histidinol-phosphate aminotransferase: EI420_03260, EI420_17045.
8. L-Histidinol phosphate <=> L-Histidinol. L-Histidinol phosphate + H2O <=> L-Histidinol + Orthophosphate (R03013, EC 3.1.3.15). Catalysed by histidinol-phosphatase: EI420_13645, EI420_18060.
9. L-Histidinol <=> L-Histidinal. L-Histidinol + NAD+ <=> L-Histidinal + NADH + H+ (R03012, EC 1.1.1.23). Catalysed by histidinol dehydrogenase: hisD (EI420_12085).
10. L-Histidinal <=> L-Histidine. L-Histidinal + H2O + NAD+ <=> L-Histidine + NADH + H+ (R01163, EC 1.1.1.23). Catalysed by histidinol dehydrogenase: hisD.

## Heme biosynthesis, plants and bacteria, glutamate => heme (module M00121, complete in this genome)
1. L-Glutamate <=> L-Glutamyl-tRNA(Glu). tRNA(Glu) + L-Glutamate + ATP <=> L-Glutamyl-tRNA(Glu) + Diphosphate + AMP (R05578, EC 6.1.1.17). Catalysed by glutamyl-tRNA synthetase: EI420_05460.
2. L-Glutamyl-tRNA(Glu) <=> (S)-4-Amino-5-oxopentanoate. L-Glutamyl-tRNA(Glu) + NADPH + H+ <=> (S)-4-Amino-5-oxopentanoate + tRNA(Glu) + NADP+ (R04109, EC 1.2.1.70). Catalysed by glutamyl-tRNA reductase: EI420_06235.
3. (S)-4-Amino-5-oxopentanoate <=> 5-Aminolevulinate. 5-Aminolevulinate <=> (S)-4-Amino-5-oxopentanoate (R02272, EC 5.4.3.8). Catalysed by glutamate-1-semialdehyde 2,1-aminomutase: hemL (EI420_20300).
4. 5-Aminolevulinate <=> Porphobilinogen. 2 5-Aminolevulinate <=> Porphobilinogen + 2 H2O (R00036, EC 4.2.1.24). Catalysed by porphobilinogen synthase: hemB (EI420_16675).
5. Porphobilinogen <=> Hydroxymethylbilane. 4 Porphobilinogen + H2O <=> Hydroxymethylbilane + 4 Ammonia (R00084, EC 2.5.1.61). Catalysed by hydroxymethylbilane synthase: EI420_19760.
6. Hydroxymethylbilane <=> Uroporphyrinogen III. Hydroxymethylbilane <=> Uroporphyrinogen III + H2O (R03165, EC 4.2.1.75). Catalysed by uroporphyrinogen-III synthase: EI420_19765.
7. Uroporphyrinogen III <=> Coproporphyrinogen III. Uroporphyrinogen III <=> Coproporphyrinogen III + 4 CO2 (R03197, EC 4.1.1.37). Catalysed by uroporphyrinogen decarboxylase: EI420_19405.
8. Coproporphyrinogen III <=> Protoporphyrinogen IX. Coproporphyrinogen III + Oxygen <=> Protoporphyrinogen IX + 2 CO2 + 2 H2O (R03220, EC 1.3.3.3). Catalysed by coproporphyrinogen III oxidase: EI420_02975. Alternatively: Coproporphyrinogen III + 2 S-Adenosyl-L-methionine <=> Protoporphyrinogen IX + 2 CO2 + 2 L-Methionine + 2 5'-Deoxyadenosine (R06895, EC 1.3.98.3). Catalysed by oxygen-independent coproporphyrinogen III oxidase: hemN (EI420_16270).
9. Protoporphyrinogen IX => Protoporphyrin. Protoporphyrinogen IX + 3 Acceptor <=> Protoporphyrin + 3 Reduced acceptor (R12605, EC 1.3.99.-). Catalysed by protoporphyrinogen IX oxidase: hemJ (EI420_20290).
10. Protoporphyrin <=> Heme. Protoporphyrin + Fe2+ <=> Heme + 2 H+ (R00310, EC 4.98.1.1). Catalysed by protoporphyrin/coproporphyrin ferrochelatase: EI420_14155.

## Riboflavin biosynthesis, plants and bacteria, GTP => riboflavin/FMN/FAD (module M00125, complete in this genome)
1. GTP <=> 2,5-Diamino-6-(5-phospho-D-ribosylamino)pyrimidin-4(3H)-one. GTP + 4 H2O <=> Formate + 2,5-Diamino-6-(5-phospho-D-ribosylamino)pyrimidin-4(3H)-one + 2 Orthophosphate (R00425, EC 3.5.4.25). Catalysed by GTP cyclohydrolase II: ribA (EI420_04805), ribA (EI420_19400); 3,4-dihydroxy 2-butanone 4-phosphate synthase / GTP cyclohydrolase II: ribB (EI420_13760).
2. 2,5-Diamino-6-(5-phospho-D-ribosylamino)pyrimidin-4(3H)-one <=> 5-Amino-6-(5'-phosphoribosylamino)uracil. 2,5-Diamino-6-(5-phospho-D-ribosylamino)pyrimidin-4(3H)-one + H2O <=> 5-Amino-6-(5'-phosphoribosylamino)uracil + Ammonia (R03459, EC 3.5.4.26). Catalysed by diaminohydroxyphosphoribosylaminopyrimidine deaminase / 5-amino-6-(5-phosphoribosylamino)uracil reductase: ribD (EI420_13765).
3. 5-Amino-6-(5'-phosphoribosylamino)uracil <=> 5-Amino-6-(5'-phospho-D-ribitylamino)uracil. 5-Amino-6-(5'-phospho-D-ribitylamino)uracil + NADP+ <=> 5-Amino-6-(5'-phosphoribosylamino)uracil + NADPH + H+ (R03458, EC 1.1.1.193). Catalysed by diaminohydroxyphosphoribosylaminopyrimidine deaminase / 5-amino-6-(5-phosphoribosylamino)uracil reductase: ribD.
4. 5-Amino-6-(5'-phospho-D-ribitylamino)uracil <=> 5-Amino-6-(1-D-ribitylamino)uracil. 5-Amino-6-(5'-phospho-D-ribitylamino)uracil + H2O <=> 5-Amino-6-(1-D-ribitylamino)uracil + Orthophosphate (R07280, EC 3.1.3.104). Catalysed by FMN hydrolase / 5-amino-6-(5-phospho-D-ribitylamino)uracil phosphatase: EI420_19720.
5. New starting compound: D-Ribulose 5-phosphate <=> L-3,4-Dihydroxybutan-2-one 4-phosphate. D-Ribulose 5-phosphate <=> L-3,4-Dihydroxybutan-2-one 4-phosphate + Formate (R07281, EC 4.1.99.12). Catalysed by 3,4-dihydroxy 2-butanone 4-phosphate synthase / GTP cyclohydrolase II: ribB.
6. 5-Amino-6-(1-D-ribitylamino)uracil + L-3,4-Dihydroxybutan-2-one 4-phosphate <=> 6,7-Dimethyl-8-(D-ribityl)lumazine. 5-Amino-6-(1-D-ribitylamino)uracil + L-3,4-Dihydroxybutan-2-one 4-phosphate <=> 6,7-Dimethyl-8-(D-ribityl)lumazine + 2 H2O + Orthophosphate (R04457, EC 2.5.1.78). Catalysed by 6,7-dimethyl-8-ribityllumazine synthase: EI420_13755, EI420_17645.
7. 6,7-Dimethyl-8-(D-ribityl)lumazine <=> Riboflavin. 2 6,7-Dimethyl-8-(D-ribityl)lumazine <=> Riboflavin + 5-Amino-6-(1-D-ribitylamino)uracil (R00066, EC 2.5.1.9). Catalysed by riboflavin synthase: EI420_08560.
8. Riboflavin <=> FMN. ATP + Riboflavin <=> ADP + FMN (R00549, EC 2.7.1.26). Catalysed by riboflavin kinase / FMN adenylyltransferase: EI420_17195.
9. FMN <=> FAD. ATP + FMN <=> Diphosphate + FAD (R00161, EC 2.7.7.2). Catalysed by riboflavin kinase / FMN adenylyltransferase: EI420_17195.

## Ubiquinone biosynthesis, prokaryotes, chorismate (+ polyprenyl-PP) => ubiquinol (module M00117, complete in this genome)
1. Chorismate <=> 4-Hydroxybenzoate. 4-Hydroxybenzoate + Pyruvate <=> Chorismate (R01302, EC 4.1.3.40). Catalysed by chorismate lyase: EI420_19940.
2. 4-Hydroxybenzoate + all-trans-Polyprenyl diphosphate <=> 4-Hydroxy-3-polyprenylbenzoate. all-trans-Polyprenyl diphosphate + 4-Hydroxybenzoate <=> 4-Hydroxy-3-polyprenylbenzoate + Diphosphate (R05000, EC 2.5.1.39). Catalysed by 4-hydroxybenzoate polyprenyltransferase: EI420_19935.
3. 4-Hydroxy-3-polyprenylbenzoate <=> 2-Polyprenylphenol. 2-Polyprenylphenol + CO2 <=> 4-Hydroxy-3-polyprenylbenzoate (R04985, EC 4.1.1.98). Catalysed by 4-hydroxy-3-polyprenylbenzoate decarboxylase: EI420_02630; flavin prenyltransferase: EI420_07975.
4. 2-Polyprenylphenol <=> 2-Polyprenyl-6-hydroxyphenol. 2-Polyprenylphenol + NADPH + H+ + Oxygen <=> 2-Polyprenyl-6-hydroxyphenol + NADP+ + H2O (R08768, EC 1.14.13.240). Catalysed by 2-polyprenylphenol 6-hydroxylase: EI420_00130.
5. 2-Polyprenyl-6-hydroxyphenol <=> 2-Polyprenyl-6-methoxyphenol. 2-Polyprenyl-6-hydroxyphenol + S-Adenosyl-L-methionine <=> 2-Polyprenyl-6-methoxyphenol + S-Adenosyl-L-homocysteine (R08769, EC 2.1.1.222). Catalysed by 2-polyprenyl-6-hydroxyphenyl methylase / 3-demethylubiquinone-9 3-methyltransferase: ubiG (EI420_09725).
6. 2-Polyprenyl-6-methoxyphenol <=> 2-Methoxy-6-all-trans-polyprenyl-1,4-benzoquinol. 2-Polyprenyl-6-methoxyphenol + Oxygen <=> 2-Methoxy-6-all-trans-polyprenyl-1,4-benzoquinol + H2O (R12658, EC 1.14.13.-). Catalysed by 2-octaprenyl-6-methoxyphenol hydroxylase: EI420_00125.
7. 2-Methoxy-6-all-trans-polyprenyl-1,4-benzoquinol <=> 5-Methoxy-2-methyl-3-(all-trans-polyprenyl)benzene-1,4-diol. S-Adenosyl-L-methionine + 2-Methoxy-6-all-trans-polyprenyl-1,4-benzoquinol <=> S-Adenosyl-L-homocysteine + 5-Methoxy-2-methyl-3-(all-trans-polyprenyl)benzene-1,4-diol (R09737, EC 2.1.1.201). Catalysed by demethylmenaquinone methyltransferase / 2-methoxy-6-polyprenyl-1,4-benzoquinol methylase: ubiE (EI420_16635).
8. 5-Methoxy-2-methyl-3-(all-trans-polyprenyl)benzene-1,4-diol <=> 3-Demethylubiquinol. 5-Methoxy-2-methyl-3-(all-trans-polyprenyl)benzene-1,4-diol + Reduced acceptor + Oxygen <=> 3-Demethylubiquinol + Acceptor + H2O (R12067, EC 1.14.99.60). Catalysed by 3-demethoxyubiquinol 3-hydroxylase: EI420_03355.
9. 3-Demethylubiquinol <=> Ubiquinol. S-Adenosyl-L-methionine + 3-Demethylubiquinol <=> S-Adenosyl-L-homocysteine + Ubiquinol (R12657, EC 2.1.1.64). Catalysed by 2-polyprenyl-6-hydroxyphenyl methylase / 3-demethylubiquinone-9 3-methyltransferase: ubiG.

## Shikimate pathway, phosphoenolpyruvate + erythrose-4P => chorismate (module M00022, complete in this genome)
1. Phosphoenolpyruvate + D-Erythrose 4-phosphate <=> 2-Dehydro-3-deoxy-D-arabino-heptonate 7-phosphate. Phosphoenolpyruvate + D-Erythrose 4-phosphate + H2O <=> 2-Dehydro-3-deoxy-D-arabino-heptonate 7-phosphate + Orthophosphate (R01826, EC 2.5.1.54). Catalysed by 3-deoxy-7-phosphoheptulonate synthase: EI420_02640, EI420_11640.
2. 2-Dehydro-3-deoxy-D-arabino-heptonate 7-phosphate <=> 3-Dehydroquinate. 2-Dehydro-3-deoxy-D-arabino-heptonate 7-phosphate <=> 3-Dehydroquinate + Orthophosphate (R03083, EC 4.2.3.4). Catalysed by 3-dehydroquinate synthase: EI420_03460.
3. 3-Dehydroquinate <=> 3-Dehydroshikimate. 3-Dehydroquinate <=> 3-Dehydroshikimate + H2O (R03084, EC 4.2.1.10). Catalysed by 3-dehydroquinate dehydratase II: aroQ (EI420_18850).
4. 3-Dehydroshikimate <=> Shikimate. Shikimate + NADP+ <=> 3-Dehydroshikimate + NADPH + H+ (R02413, EC 1.1.1.25). Catalysed by shikimate dehydrogenase: EI420_02980.
5. Shikimate <=> Shikimate 3-phosphate. ATP + Shikimate <=> ADP + Shikimate 3-phosphate (R02412, EC 2.7.1.71). Catalysed by shikimate kinase: aroK (EI420_03455).
6. Shikimate 3-phosphate <=> 5-O-(1-Carboxyvinyl)-3-phosphoshikimate. Phosphoenolpyruvate + Shikimate 3-phosphate <=> Orthophosphate + 5-O-(1-Carboxyvinyl)-3-phosphoshikimate (R03460, EC 2.5.1.19). Catalysed by cyclohexadieny/prephenate dehydrogenase / 3-phosphoshikimate 1-carboxyvinyltransferase: EI420_10115.
7. 5-O-(1-Carboxyvinyl)-3-phosphoshikimate <=> Chorismate. 5-O-(1-Carboxyvinyl)-3-phosphoshikimate <=> Chorismate + Orthophosphate (R01714, EC 4.2.3.5). Catalysed by chorismate synthase: EI420_06010.

## Tryptophan biosynthesis, chorismate => tryptophan (module M00023, complete in this genome)
1. Chorismate <=> Anthranilate. Chorismate + Ammonia <=> Anthranilate + Pyruvate + H2O (R00985, EC 4.1.3.27). Catalysed by anthranilate synthase component I: EI420_11530; anthranilate synthase component II: EI420_06425, EI420_11535. Alternatively: Chorismate + L-Glutamine <=> Anthranilate + Pyruvate + L-Glutamate (R00986, EC 4.1.3.27). Catalysed by anthranilate synthase component I: EI420_11530; anthranilate synthase component II: EI420_06425, EI420_11535.
2. Anthranilate <=> N-(5-Phospho-D-ribosyl)anthranilate. N-(5-Phospho-D-ribosyl)anthranilate + Diphosphate <=> Anthranilate + 5-Phospho-alpha-D-ribose 1-diphosphate (R01073, EC 2.4.2.18). Catalysed by anthranilate phosphoribosyltransferase: trpD (EI420_06430).
3. N-(5-Phospho-D-ribosyl)anthranilate <=> 1-(2-Carboxyphenylamino)-1-deoxy-D-ribulose 5-phosphate (R03509, EC 5.3.1.24). Catalysed by phosphoribosylanthranilate isomerase: EI420_08390.
4. 1-(2-Carboxyphenylamino)-1-deoxy-D-ribulose 5-phosphate <=> Indoleglycerol phosphate. 1-(2-Carboxyphenylamino)-1-deoxy-D-ribulose 5-phosphate <=> Indoleglycerol phosphate + CO2 + H2O (R03508, EC 4.1.1.48). Catalysed by indole-3-glycerol phosphate synthase: trpC (EI420_06435).
5. Indoleglycerol phosphate <=> L-Tryptophan. L-Serine + Indoleglycerol phosphate <=> L-Tryptophan + D-Glyceraldehyde 3-phosphate + H2O (R02722, EC 4.2.1.20). Catalysed by tryptophan synthase alpha chain: EI420_08400, EI420_14585; tryptophan synthase beta chain: trpB (EI420_08395), trpB (EI420_14590).

## Glyoxylate cycle (module M00012, complete in this genome)
1. Acetyl-CoA + Oxaloacetate <=> Citrate. Citrate + CoA <=> Acetyl-CoA + H2O + Oxaloacetate (R00351, EC 2.3.3.1, 2.3.3.5). Catalysed by citrate synthase: gltA (EI420_05480); 2-methylcitrate synthase: EI420_06535.
2. Citrate <=> cis-Aconitate. Citrate <=> cis-Aconitate + H2O (R01325, EC 4.2.1.3). Catalysed by aconitate hydratase: acnA (EI420_17135); aconitate hydratase 2 / 2-methylisocitrate dehydratase: acnB (EI420_08670).
3. cis-Aconitate <=> Isocitrate. Isocitrate <=> cis-Aconitate + H2O (R01900, EC 4.2.1.3). Catalysed by aconitate hydratase: acnA; aconitate hydratase 2 / 2-methylisocitrate dehydratase: acnB.
4. Isocitrate <=> Glyoxylate. Isocitrate <=> Succinate + Glyoxylate (R00479, EC 4.1.3.1). Catalysed by isocitrate/methylisocitrate lyase: EI420_05715.
5. Acetyl-CoA + Glyoxylate <=> (S)-Malate. (S)-Malate + CoA <=> Acetyl-CoA + H2O + Glyoxylate (R00472, EC 2.3.3.9). Catalysed by malate synthase: EI420_19555.
6. (S)-Malate <=> Oxaloacetate. (S)-Malate + NAD+ <=> Oxaloacetate + NADH + H+ (R00342, EC 1.1.1.37). Catalysed by malate dehydrogenase: EI420_13650.

## Threonine biosynthesis, aspartate => homoserine => threonine (module M00018, complete in this genome)
1. L-Aspartate <=> 4-Phospho-L-aspartate. ATP + L-Aspartate <=> ADP + 4-Phospho-L-aspartate (R00480, EC 2.7.2.4). Catalysed by aspartate kinase: EI420_03550.
2. 4-Phospho-L-aspartate <=> L-Aspartate 4-semialdehyde. L-Aspartate 4-semialdehyde + Orthophosphate + NADP+ <=> 4-Phospho-L-aspartate + NADPH + H+ (R02291, EC 1.2.1.11). Catalysed by aspartate-semialdehyde dehydrogenase: asd (EI420_08375).
3. L-Aspartate 4-semialdehyde <=> L-Homoserine. L-Homoserine + NAD+ <=> L-Aspartate 4-semialdehyde + NADH + H+ (R01773, EC 1.1.1.3). Catalysed by homoserine dehydrogenase: EI420_02280. Alternatively: L-Homoserine + NADP+ <=> L-Aspartate 4-semialdehyde + NADPH + H+ (R01775, EC 1.1.1.3). Catalysed by homoserine dehydrogenase: EI420_02280.
4. L-Homoserine <=> O-Phospho-L-homoserine. ATP + L-Homoserine <=> ADP + O-Phospho-L-homoserine (R01771, EC 2.7.1.39). Catalysed by homoserine kinase type II: EI420_16890.
5. O-Phospho-L-homoserine <=> L-Threonine. O-Phospho-L-homoserine + H2O <=> L-Threonine + Orthophosphate (R01466, EC 4.2.3.1). Catalysed by threonine synthase: EI420_02285.

## Pantothenate biosynthesis, valine/L-aspartate => pantothenate (module M00119, complete in this genome)
1. L-Valine <=> 3-Methyl-2-oxobutanoic acid. Reaction R01214 (EI420_02745, EI420_03255), as in step 5 of module M00019.
2. 3-Methyl-2-oxobutanoic acid <=> 2-Dehydropantoate. 5,10-Methylenetetrahydrofolate + 3-Methyl-2-oxobutanoic acid + H2O <=> Tetrahydrofolate + 2-Dehydropantoate (R01226, EC 2.1.2.11). Catalysed by 3-methyl-2-oxobutanoate hydroxymethyltransferase: panB (EI420_01705).
3. 2-Dehydropantoate <=> (R)-Pantoate. (R)-Pantoate + NADP+ <=> 2-Dehydropantoate + NADPH + H+ (R02472, EC 1.1.1.169). Catalysed by 2-dehydropantoate 2-reductase: EI420_11425.
4. New starting compound: L-Aspartate <=> beta-Alanine. L-Aspartate <=> beta-Alanine + CO2 (R00489, EC 4.1.1.11). Catalysed by aspartate 1-decarboxylase: EI420_01695.
5. (R)-Pantoate + beta-Alanine <=> Pantothenate. ATP + (R)-Pantoate + beta-Alanine <=> AMP + Diphosphate + Pantothenate (R02473, EC 6.3.2.1). Catalysed by pantoate--beta-alanine ligase: EI420_01700.

## Leucine biosynthesis, 2-oxoisovalerate => 2-oxoisocaproate (module M00432, complete in this genome)
1. 3-Methyl-2-oxobutanoic acid + Acetyl-CoA <=> alpha-Isopropylmalate. alpha-Isopropylmalate + CoA <=> Acetyl-CoA + 3-Methyl-2-oxobutanoic acid + H2O (R01213, EC 2.3.3.13). Catalysed by 2-isopropylmalate synthase: leuA (EI420_12395), EI420_15695.
2. alpha-Isopropylmalate <=> (2R,3S)-3-Isopropylmalate. alpha-Isopropylmalate <=> 2-Isopropylmaleate + H2O (R03968, EC 4.2.1.33). Catalysed by 3-isopropylmalate/(R)-2-methylmalate dehydratase large subunit: leuC (EI420_08360); 3-isopropylmalate/(R)-2-methylmalate dehydratase small subunit: leuD (EI420_08365). Then: (2R,3S)-3-Isopropylmalate <=> 2-Isopropylmaleate + H2O (R04001, EC 4.2.1.33). Catalysed by 3-isopropylmalate/(R)-2-methylmalate dehydratase large subunit: leuC; 3-isopropylmalate/(R)-2-methylmalate dehydratase small subunit: leuD.
3. (2R,3S)-3-Isopropylmalate => 4-Methyl-2-oxopentanoate. (2R,3S)-3-Isopropylmalate + NAD+ <=> (2S)-2-Isopropyl-3-oxosuccinate + NADH + H+ (R04426, EC 1.1.1.85). Catalysed by 3-isopropylmalate dehydrogenase: leuB (EI420_08370). Then: 4-Methyl-2-oxopentanoate + CO2 <=> (2S)-2-Isopropyl-3-oxosuccinate (R01652). Non-enzymatic.

## dTDP-L-Rha biosynthesis, Glc-1P => dTDP-L-Rha (module M00793, complete in this genome)
1. D-Glucose 1-phosphate <=> dTDP-glucose. dTTP + D-Glucose 1-phosphate <=> Diphosphate + dTDP-glucose (R02328, EC 2.7.7.24). Catalysed by glucose-1-phosphate thymidylyltransferase: rfbA (EI420_13545).
2. dTDP-glucose <=> dTDP-4-oxo-6-deoxy-D-glucose. dTDP-glucose <=> dTDP-4-oxo-6-deoxy-D-glucose + H2O (R06513, EC 4.2.1.46). Catalysed by dTDP-glucose 4,6-dehydratase: rfbB (EI420_13560).
3. dTDP-4-oxo-6-deoxy-D-glucose <=> dTDP-4-dehydro-beta-L-rhamnose (R06514, EC 5.1.3.13). Catalysed by dTDP-4-dehydrorhamnose 3,5-epimerase: rfbC (EI420_03535), rfbC (EI420_13540).
4. dTDP-4-dehydro-beta-L-rhamnose <=> dTDP-L-rhamnose. dTDP-L-rhamnose + NADP+ <=> dTDP-4-dehydro-beta-L-rhamnose + NADPH + H+ (R02777, EC 1.1.1.133). Catalysed by dTDP-4-dehydrorhamnose reductase: EI420_00690, rfbD (EI420_13555).

## C5 isoprenoid biosynthesis, non-mevalonate pathway (module M00096, partly present)
1. D-Glyceraldehyde 3-phosphate + Pyruvate <=> 1-Deoxy-D-xylulose 5-phosphate. Pyruvate + D-Glyceraldehyde 3-phosphate <=> 1-Deoxy-D-xylulose 5-phosphate + CO2 (R05636, EC 2.2.1.7). Catalysed by 1-deoxy-D-xylulose-5-phosphate synthase: EI420_19375.
2. 1-Deoxy-D-xylulose 5-phosphate <=> 2-C-Methyl-D-erythritol 4-phosphate. 2-C-Methyl-D-erythritol 4-phosphate + NADP+ <=> 1-Deoxy-D-xylulose 5-phosphate + NADPH + H+ (R05688, EC 1.1.1.267). Catalysed by 1-deoxy-D-xylulose-5-phosphate reductoisomerase: EI420_02560.
3. 2-C-Methyl-D-erythritol 4-phosphate <=> 4-(Cytidine 5'-diphospho)-2-C-methyl-D-erythritol. 2-C-Methyl-D-erythritol 4-phosphate + CTP <=> 4-(Cytidine 5'-diphospho)-2-C-methyl-D-erythritol + Diphosphate (R05633, EC 2.7.7.60). Catalysed by 2-C-methyl-D-erythritol 4-phosphate cytidylyltransferase: EI420_15660.
4. 4-(Cytidine 5'-diphospho)-2-C-methyl-D-erythritol <=> 2-Phospho-4-(cytidine 5'-diphospho)-2-C-methyl-D-erythritol. 4-(Cytidine 5'-diphospho)-2-C-methyl-D-erythritol + ATP <=> 2-Phospho-4-(cytidine 5'-diphospho)-2-C-methyl-D-erythritol + ADP (R05634, EC 2.7.1.148). Catalysed by 4-diphosphocytidyl-2-C-methyl-D-erythritol kinase: EI420_06220.
5. 2-Phospho-4-(cytidine 5'-diphospho)-2-C-methyl-D-erythritol <=> 2-C-Methyl-D-erythritol 2,4-cyclodiphosphate. 2-Phospho-4-(cytidine 5'-diphospho)-2-C-methyl-D-erythritol <=> 2-C-Methyl-D-erythritol 2,4-cyclodiphosphate + CMP (R05637, EC 4.6.1.12). Catalysed by 2-C-methyl-D-erythritol 2,4-cyclodiphosphate synthase: EI420_15655.
6. 2-C-Methyl-D-erythritol 2,4-cyclodiphosphate <=> 1-Hydroxy-2-methyl-2-butenyl 4-diphosphate. 2-C-Methyl-D-erythritol 2,4-cyclodiphosphate + 2 Reduced ferredoxin <=> 1-Hydroxy-2-methyl-2-butenyl 4-diphosphate + H2O + 2 Oxidized ferredoxin (R08689, EC 1.17.7.1). Catalysed by (E)-4-hydroxy-3-methylbut-2-enyl-diphosphate synthase: EI420_03020. Alternatively: 1-Hydroxy-2-methyl-2-butenyl 4-diphosphate + H2O + Oxidized flavodoxin <=> 2-C-Methyl-D-erythritol 2,4-cyclodiphosphate + Reduced flavodoxin (R10859, EC 1.17.7.3). Catalysed by (E)-4-hydroxy-3-methylbut-2-enyl-diphosphate synthase: EI420_03020.
7. 1-Hydroxy-2-methyl-2-butenyl 4-diphosphate <=> Isopentenyl diphosphate. 1-Hydroxy-2-methyl-2-butenyl 4-diphosphate + 2 Reduced ferredoxin + 2 H+ <=> Isopentenyl diphosphate + 2 Oxidized ferredoxin + H2O (R05884, EC 1.17.7.4). Catalysed by 4-hydroxy-3-methylbut-2-en-1-yl diphosphate reductase: EI420_17175.
8. Isopentenyl diphosphate <=> Dimethylallyl diphosphate. Reaction R01123. No gene is listed for this step.

## Lysine biosynthesis, DAP aminotransferase pathway, aspartate => lysine (module M00527, partly present)
1. L-Aspartate <=> 4-Phospho-L-aspartate. Reaction R00480 (EI420_03550), as in step 1 of module M00018.
2. 4-Phospho-L-aspartate <=> L-Aspartate 4-semialdehyde. Reaction R02291 (asd), as in step 2 of module M00018.
